Pseudomonas_E_iridis_S37_bc32__testmultiplegenomes_RAST_fbamodel_SEED_model (TheMEMOLab/SalmonMicrobialGenomeAtlas_SMGA): D-Glutamine and D-glutamate metabolism
Organism: an organism or community that the file does not name
3 reactions and 3 genes.
The model file names no subsystems; reactions are grouped by the subsystem or pathway that their identifiers have in BiGG, VMH, KEGG or MetaCyc, so a group may be only a fragment of its pathway.

1. UDP-N-acetylmuramate:L-alanine ligase (ADP-forming) (rxn02286_c0), EC 6.3.2.8
   ATP + L-Alanine + UDP-MurNAc → ADP + Phosphate + H+ + UDP-N-acetylmuramoyl-L-alanine  (cytosol_0)
   Genes: Pseudomonas_E_iridis_S37_bc32__testmultiplegenomes.RAST.CDS.254

2. UDP-N-acetylmuramoyl-L-alanine:D-glutamate ligase(ADP-forming) (rxn02008_c0), EC 6.3.2.9
   ATP + D-Glutamate + UDP-N-acetylmuramoyl-L-alanine → ADP + Phosphate + H+ + UDP-N-acetylmuramoyl-L-alanyl-D-glutamate  (cytosol_0)
   Genes: Pseudomonas_E_iridis_S37_bc32__testmultiplegenomes.RAST.CDS.251

3. glutamate racemase (rxn00193_c0), EC 5.1.1.3
   L-Glutamate ⇌ D-Glutamate  (cytosol_0)
   Genes: Pseudomonas_E_iridis_S37_bc32__testmultiplegenomes.RAST.CDS.178

Genes: Pseudomonas_E_iridis_S37_bc32__testmultiplegenomes.RAST.CDS.254, Pseudomonas_E_iridis_S37_bc32__testmultiplegenomes.RAST.CDS.251, Pseudomonas_E_iridis_S37_bc32__testmultiplegenomes.RAST.CDS.178